Pathway: Fatty acid metabolism - Adhaeribacter swui
KEGG pathway aswu01212
Organism: Adhaeribacter swui (Prokaryotes > Bacteria > Bacteroidota > Adhaeribacter)
The steps and any description are KEGG's general ones. This genome's genes are matched to them by orthology.
Class: Pathway map

Fatty acid biosynthesis, elongation (module M00083, complete in this genome):
1. Acetyl-[acyl-carrier protein] + Malonyl-[acyl-carrier protein] => Acetoacetyl-[acp]. Acetyl-[acyl-carrier protein] + Malonyl-[acyl-carrier protein] <=> Acetoacetyl-[acp] + CO2 + Acyl-carrier protein (R04355, EC 2.3.1.179). Catalysed by 3-oxoacyl-[acyl-carrier-protein] synthase II: fabF (HUW51_05370), fabF (HUW51_23670).
2. Acetoacetyl-[acp] => (3R)-3-Hydroxybutanoyl-[acyl-carrier protein]. (3R)-3-Hydroxybutanoyl-[acyl-carrier protein] + NADP+ <=> Acetoacetyl-[acp] + NADPH + H+ (R04533, EC 1.1.1.100). Catalysed by 3-oxoacyl-[acyl-carrier protein] reductase: fabG (HUW51_02310), HUW51_06870, HUW51_08875, HUW51_13340, HUW51_21060.
3. (3R)-3-Hydroxybutanoyl-[acyl-carrier protein] => But-2-enoyl-[acyl-carrier protein]. (3R)-3-Hydroxybutanoyl-[acyl-carrier protein] <=> But-2-enoyl-[acyl-carrier protein] + H2O (R04428, EC 4.2.1.59). Catalysed by UDP-3-O-[3-hydroxymyristoyl] N-acetylglucosamine deacetylase / 3-hydroxyacyl-[acyl-carrier-protein] dehydratase: HUW51_04745.
4. But-2-enoyl-[acyl-carrier protein] => Butyryl-[acp]. Butyryl-[acp] + NAD+ <=> But-2-enoyl-[acyl-carrier protein] + NADH + H+ (R04429, EC 1.3.1.9). Catalysed by enoyl-[acyl-carrier protein] reductase I: HUW51_06420. Alternatively: Butyryl-[acp] + NADP+ <=> But-2-enoyl-[acyl-carrier protein] + NADPH + H+ (R04430, EC 1.3.1.10). Catalysed by enoyl-[acyl-carrier protein] reductase I: HUW51_06420.
5. Butyryl-[acp] + Malonyl-[acyl-carrier protein] => 3-Oxohexanoyl-[acp]. Butyryl-[acp] + Malonyl-[acyl-carrier protein] <=> 3-Oxohexanoyl-[acp] + CO2 + Acyl-carrier protein (R04952, EC 2.3.1.179). Catalysed by 3-oxoacyl-[acyl-carrier-protein] synthase II: fabF.
6. 3-Oxohexanoyl-[acp] => (3R)-3-Hydroxyhexanoyl-[acyl-carrier protein]. (3R)-3-Hydroxyhexanoyl-[acyl-carrier protein] + NADP+ <=> 3-Oxohexanoyl-[acp] + NADPH + H+ (R04953, EC 1.1.1.100). Catalysed by 3-oxoacyl-[acyl-carrier protein] reductase: fabG, HUW51_06870, HUW51_08875, HUW51_13340, HUW51_21060.
7. (3R)-3-Hydroxyhexanoyl-[acyl-carrier protein] => trans-Hex-2-enoyl-[acp]. (3R)-3-Hydroxyhexanoyl-[acyl-carrier protein] <=> trans-Hex-2-enoyl-[acp] + H2O (R04954, EC 4.2.1.59). Catalysed by UDP-3-O-[3-hydroxymyristoyl] N-acetylglucosamine deacetylase / 3-hydroxyacyl-[acyl-carrier-protein] dehydratase: HUW51_04745.
8. trans-Hex-2-enoyl-[acp] => Hexanoyl-[acp]. Hexanoyl-[acp] + NAD+ <=> trans-Hex-2-enoyl-[acp] + NADH + H+ (R04955, EC 1.3.1.9). Catalysed by enoyl-[acyl-carrier protein] reductase I: HUW51_06420. Alternatively: Hexanoyl-[acp] + NADP+ <=> trans-Hex-2-enoyl-[acp] + NADPH + H+ (R04956, EC 1.3.1.10). Catalysed by enoyl-[acyl-carrier protein] reductase I: HUW51_06420.
9. Hexanoyl-[acp] + Malonyl-[acyl-carrier protein] => 3-Oxooctanoyl-[acp]. Hexanoyl-[acp] + Malonyl-[acyl-carrier protein] <=> 3-Oxooctanoyl-[acp] + CO2 + Acyl-carrier protein (R04957, EC 2.3.1.179). Catalysed by 3-oxoacyl-[acyl-carrier-protein] synthase II: fabF.
10. 3-Oxooctanoyl-[acp] => (3R)-3-Hydroxyoctanoyl-[acyl-carrier protein]. (3R)-3-Hydroxyoctanoyl-[acyl-carrier protein] + NADP+ <=> 3-Oxooctanoyl-[acp] + NADPH + H+ (R04536, EC 1.1.1.100). Catalysed by 3-oxoacyl-[acyl-carrier protein] reductase: fabG, HUW51_06870, HUW51_08875, HUW51_13340, HUW51_21060.
11. (3R)-3-Hydroxyoctanoyl-[acyl-carrier protein] => trans-Oct-2-enoyl-[acp]. (3R)-3-Hydroxyoctanoyl-[acyl-carrier protein] <=> trans-Oct-2-enoyl-[acp] + H2O (R04537, EC 4.2.1.59). Catalysed by UDP-3-O-[3-hydroxymyristoyl] N-acetylglucosamine deacetylase / 3-hydroxyacyl-[acyl-carrier-protein] dehydratase: HUW51_04745.
12. trans-Oct-2-enoyl-[acp] => Octanoyl-[acp]. Octanoyl-[acp] + NAD+ <=> trans-Oct-2-enoyl-[acp] + NADH + H+ (R04958, EC 1.3.1.9). Catalysed by enoyl-[acyl-carrier protein] reductase I: HUW51_06420. Alternatively: Octanoyl-[acp] + NADP+ <=> trans-Oct-2-enoyl-[acp] + NADPH + H+ (R04959, EC 1.3.1.10). Catalysed by enoyl-[acyl-carrier protein] reductase I: HUW51_06420.
13. Octanoyl-[acp] + Malonyl-[acyl-carrier protein] => 3-Oxodecanoyl-[acp]. Octanoyl-[acp] + Malonyl-[acyl-carrier protein] <=> 3-Oxodecanoyl-[acp] + CO2 + Acyl-carrier protein (R04960, EC 2.3.1.179). Catalysed by 3-oxoacyl-[acyl-carrier-protein] synthase II: fabF.
14. 3-Oxodecanoyl-[acp] => (3R)-3-Hydroxydecanoyl-[acyl-carrier protein]. (3R)-3-Hydroxydecanoyl-[acyl-carrier protein] + NADP+ <=> 3-Oxodecanoyl-[acp] + NADPH (R04534, EC 1.1.1.100). Catalysed by 3-oxoacyl-[acyl-carrier protein] reductase: fabG, HUW51_06870, HUW51_08875, HUW51_13340, HUW51_21060.
15. (3R)-3-Hydroxydecanoyl-[acyl-carrier protein] => trans-Dec-2-enoyl-[acp]. (3R)-3-Hydroxydecanoyl-[acyl-carrier protein] <=> trans-Dec-2-enoyl-[acp] + H2O (R04535, EC 4.2.1.59). Catalysed by UDP-3-O-[3-hydroxymyristoyl] N-acetylglucosamine deacetylase / 3-hydroxyacyl-[acyl-carrier-protein] dehydratase: HUW51_04745.
16. trans-Dec-2-enoyl-[acp] => Decanoyl-[acp]. Decanoyl-[acp] + NAD+ <=> trans-Dec-2-enoyl-[acp] + NADH + H+ (R04961, EC 1.3.1.9). Catalysed by enoyl-[acyl-carrier protein] reductase I: HUW51_06420. Alternatively: Decanoyl-[acp] + NADP+ <=> trans-Dec-2-enoyl-[acp] + NADPH + H+ (R04962, EC 1.3.1.10). Catalysed by enoyl-[acyl-carrier protein] reductase I: HUW51_06420.
17. Decanoyl-[acp] + Malonyl-[acyl-carrier protein] => 3-Oxododecanoyl-[acp]. Decanoyl-[acp] + Malonyl-[acyl-carrier protein] <=> 3-Oxododecanoyl-[acp] + CO2 + Acyl-carrier protein (R04963, EC 2.3.1.179). Catalysed by 3-oxoacyl-[acyl-carrier-protein] synthase II: fabF.
18. 3-Oxododecanoyl-[acp] => (3R)-3-Hydroxydodecanoyl-[acyl-carrier protein]. (3R)-3-Hydroxydodecanoyl-[acyl-carrier protein] + NADP+ <=> 3-Oxododecanoyl-[acp] + NADPH + H+ (R04964, EC 1.1.1.100). Catalysed by 3-oxoacyl-[acyl-carrier protein] reductase: fabG, HUW51_06870, HUW51_08875, HUW51_13340, HUW51_21060.
19. (3R)-3-Hydroxydodecanoyl-[acyl-carrier protein] => trans-Dodec-2-enoyl-[acp]. (3R)-3-Hydroxydodecanoyl-[acyl-carrier protein] <=> trans-Dodec-2-enoyl-[acp] + H2O (R04965, EC 4.2.1.59). Catalysed by UDP-3-O-[3-hydroxymyristoyl] N-acetylglucosamine deacetylase / 3-hydroxyacyl-[acyl-carrier-protein] dehydratase: HUW51_04745.
20. trans-Dodec-2-enoyl-[acp] => Dodecanoyl-[acyl-carrier protein]. Dodecanoyl-[acyl-carrier protein] + NAD+ <=> trans-Dodec-2-enoyl-[acp] + NADH + H+ (R04724, EC 1.3.1.9). Catalysed by enoyl-[acyl-carrier protein] reductase I: HUW51_06420. Alternatively: Dodecanoyl-[acyl-carrier protein] + NADP+ <=> trans-Dodec-2-enoyl-[acp] + NADPH + H+ (R04725, EC 1.3.1.10). Catalysed by enoyl-[acyl-carrier protein] reductase I: HUW51_06420.
21. Dodecanoyl-[acyl-carrier protein] + Malonyl-[acyl-carrier protein] => 3-Oxotetradecanoyl-[acp]. Dodecanoyl-[acyl-carrier protein] + Malonyl-[acyl-carrier protein] <=> 3-Oxotetradecanoyl-[acp] + CO2 + Acyl-carrier protein (R04726, EC 2.3.1.179). Catalysed by 3-oxoacyl-[acyl-carrier-protein] synthase II: fabF.
22. 3-Oxotetradecanoyl-[acp] => (3R)-3-Hydroxytetradecanoyl-[acyl-carrier protein]. (3R)-3-Hydroxytetradecanoyl-[acyl-carrier protein] + NADP+ <=> 3-Oxotetradecanoyl-[acp] + NADPH + H+ (R04566, EC 1.1.1.100). Catalysed by 3-oxoacyl-[acyl-carrier protein] reductase: fabG, HUW51_06870, HUW51_08875, HUW51_13340, HUW51_21060.
23. (3R)-3-Hydroxytetradecanoyl-[acyl-carrier protein] => trans-Tetradec-2-enoyl-[acp]. (3R)-3-Hydroxytetradecanoyl-[acyl-carrier protein] <=> trans-Tetradec-2-enoyl-[acp] + H2O (R04568, EC 4.2.1.59). Catalysed by UDP-3-O-[3-hydroxymyristoyl] N-acetylglucosamine deacetylase / 3-hydroxyacyl-[acyl-carrier-protein] dehydratase: HUW51_04745.
24. trans-Tetradec-2-enoyl-[acp] => Tetradecanoyl-[acp]. Tetradecanoyl-[acp] + NAD+ <=> trans-Tetradec-2-enoyl-[acp] + NADH + H+ (R04966, EC 1.3.1.9). Catalysed by enoyl-[acyl-carrier protein] reductase I: HUW51_06420. Alternatively: Tetradecanoyl-[acp] + NADP+ <=> trans-Tetradec-2-enoyl-[acp] + NADPH + H+ (R04967, EC 1.3.1.10). Catalysed by enoyl-[acyl-carrier protein] reductase I: HUW51_06420.
25. Tetradecanoyl-[acp] + Malonyl-[acyl-carrier protein] => 3-Oxohexadecanoyl-[acp]. Tetradecanoyl-[acp] + Malonyl-[acyl-carrier protein] <=> 3-Oxohexadecanoyl-[acp] + CO2 + Acyl-carrier protein (R04968, EC 2.3.1.179). Catalysed by 3-oxoacyl-[acyl-carrier-protein] synthase II: fabF.
26. 3-Oxohexadecanoyl-[acp] => (3R)-3-Hydroxypalmitoyl-[acyl-carrier protein]. (3R)-3-Hydroxypalmitoyl-[acyl-carrier protein] + NADP+ <=> 3-Oxohexadecanoyl-[acp] + NADPH + H+ (R04543, EC 1.1.1.100). Catalysed by 3-oxoacyl-[acyl-carrier protein] reductase: fabG, HUW51_06870, HUW51_08875, HUW51_13340, HUW51_21060.
27. (3R)-3-Hydroxypalmitoyl-[acyl-carrier protein] => trans-Hexadec-2-enoyl-[acp]. (3R)-3-Hydroxypalmitoyl-[acyl-carrier protein] <=> trans-Hexadec-2-enoyl-[acp] + H2O (R04544, EC 4.2.1.59). Catalysed by UDP-3-O-[3-hydroxymyristoyl] N-acetylglucosamine deacetylase / 3-hydroxyacyl-[acyl-carrier-protein] dehydratase: HUW51_04745.
28. trans-Hexadec-2-enoyl-[acp] => Hexadecanoyl-[acp]. Hexadecanoyl-[acp] + NAD+ <=> trans-Hexadec-2-enoyl-[acp] + NADH + H+ (R04969, EC 1.3.1.9). Catalysed by enoyl-[acyl-carrier protein] reductase I: HUW51_06420. Alternatively: Hexadecanoyl-[acp] + NADP+ <=> trans-Hexadec-2-enoyl-[acp] + NADPH + H+ (R04970, EC 1.3.1.10). Catalysed by enoyl-[acyl-carrier protein] reductase I: HUW51_06420.

Fatty acid biosynthesis, initiation (module M00082, complete in this genome):
1. Acetyl-CoA => Malonyl-CoA. ATP + Acetyl-CoA + HCO3- <=> ADP + Orthophosphate + Malonyl-CoA (R00742, EC 6.4.1.2). Catalysed by acetyl-CoA carboxylase, biotin carboxylase subunit: accC (HUW51_20675), HUW51_20895; acetyl-CoA carboxylase carboxyl transferase subunit alpha: HUW51_21985; acetyl-CoA carboxylase carboxyl transferase subunit beta: HUW51_10320; acetyl-CoA carboxylase biotin carboxyl carrier protein: accB (HUW51_20680).
2. Malonyl-CoA => Malonyl-[acyl-carrier protein]. Malonyl-CoA + Acyl-carrier protein <=> CoA + Malonyl-[acyl-carrier protein] (R01626, EC 2.3.1.39). Catalysed by [acyl-carrier-protein] S-malonyltransferase: fabD (HUW51_01325).
3. From the substrate of step 1: Acetyl-CoA => Acetyl-[acyl-carrier protein]. Reaction R01624. No gene is listed for this step.
4. Acetyl-[acyl-carrier protein] + Malonyl-[acyl-carrier protein] => Acetoacetyl-[acp]. Reaction R04355 (fabF), as in step 1 of module M00083.
- Alternative to steps 3-4: Acetyl-CoA + Malonyl-[acyl-carrier protein] => Acetoacetyl-[acp]. Acetyl-CoA + Malonyl-[acyl-carrier protein] <=> Acetoacetyl-[acp] + CoA + CO2 (R10707, EC 2.3.1.180). Catalysed by 3-oxoacyl-[acyl-carrier-protein] synthase III: HUW51_19750, HUW51_20690.

Further reactions:
- (S)-3-Hydroxyhexadecanoyl-CoA <=> 3-Oxopalmitoyl-CoA. (S)-3-Hydroxyhexadecanoyl-CoA + NAD+ <=> 3-Oxopalmitoyl-CoA + NADH + H+ (R04737, EC 1.1.1.35). Catalysed by 3-hydroxyacyl-CoA dehydrogenase: HUW51_11435.
- 3-Oxopalmitoyl-CoA <=> Tetradecanoyl-CoA + Acetyl-CoA. Tetradecanoyl-CoA + Acetyl-CoA <=> CoA + 3-Oxopalmitoyl-CoA (R03991, EC 2.3.1.16). Catalysed by acetyl-CoA acyltransferase: HUW51_11440.
- (S)-3-Hydroxytetradecanoyl-CoA <=> 3-Oxotetradecanoyl-CoA. (S)-3-Hydroxytetradecanoyl-CoA + NAD+ <=> 3-Oxotetradecanoyl-CoA + NADH (R04739, EC 1.1.1.35). Catalysed by 3-hydroxyacyl-CoA dehydrogenase: HUW51_11435.
- 3-Oxotetradecanoyl-CoA <=> Lauroyl-CoA + Acetyl-CoA. Lauroyl-CoA + Acetyl-CoA <=> CoA + 3-Oxotetradecanoyl-CoA (R03858, EC 2.3.1.16). Catalysed by acetyl-CoA acyltransferase: HUW51_11440.
- (S)-3-Hydroxydodecanoyl-CoA <=> 3-Oxododecanoyl-CoA. (S)-3-Hydroxydodecanoyl-CoA + NAD+ <=> 3-Oxododecanoyl-CoA + NADH + H+ (R04741, EC 1.1.1.35). Catalysed by 3-hydroxyacyl-CoA dehydrogenase: HUW51_11435.
- 3-Oxododecanoyl-CoA <=> Decanoyl-CoA + Acetyl-CoA. Decanoyl-CoA + Acetyl-CoA <=> CoA + 3-Oxododecanoyl-CoA (R04742, EC 2.3.1.16). Catalysed by acetyl-CoA acyltransferase: HUW51_11440.
- (S)-Hydroxydecanoyl-CoA <=> 3-Oxodecanoyl-CoA. (S)-Hydroxydecanoyl-CoA + NAD+ <=> 3-Oxodecanoyl-CoA + NADH + H+ (R04743, EC 1.1.1.35). Catalysed by 3-hydroxyacyl-CoA dehydrogenase: HUW51_11435.
- 3-Oxodecanoyl-CoA <=> Octanoyl-CoA + Acetyl-CoA. Octanoyl-CoA + Acetyl-CoA <=> CoA + 3-Oxodecanoyl-CoA (R03778, EC 2.3.1.16). Catalysed by acetyl-CoA acyltransferase: HUW51_11440.
- (S)-3-Hydroxyoctanoyl-CoA <=> 3-Oxooctanoyl-CoA. (S)-3-Hydroxyoctanoyl-CoA + NAD+ <=> 3-Oxooctanoyl-CoA + NADH + H+ (R04745, EC 1.1.1.35). Catalysed by 3-hydroxyacyl-CoA dehydrogenase: HUW51_11435.
- 3-Oxooctanoyl-CoA <=> Hexanoyl-CoA + Acetyl-CoA. Hexanoyl-CoA + Acetyl-CoA <=> CoA + 3-Oxooctanoyl-CoA (R04747, EC 2.3.1.16). Catalysed by acetyl-CoA acyltransferase: HUW51_11440.
- Hexanoyl-CoA => trans-Hex-2-enoyl-CoA. Hexanoyl-CoA + FAD <=> trans-Hex-2-enoyl-CoA + FADH2 (R04751, EC 1.3.8.1). Catalysed by butyryl-CoA dehydrogenase: HUW51_10615.
- (S)-Hydroxyhexanoyl-CoA <=> 3-Oxohexanoyl-CoA. (S)-Hydroxyhexanoyl-CoA + NAD+ <=> 3-Oxohexanoyl-CoA + NADH + H+ (R04748, EC 1.1.1.35). Catalysed by 3-hydroxyacyl-CoA dehydrogenase: HUW51_11435.
- 3-Oxohexanoyl-CoA <=> Butanoyl-CoA + Acetyl-CoA. Acetyl-CoA + Butanoyl-CoA <=> CoA + 3-Oxohexanoyl-CoA (R01177, EC 2.3.1.16, 2.3.1.9). Catalysed by acetyl-CoA C-acetyltransferase: HUW51_22925; acetyl-CoA acyltransferase: HUW51_11440.
- Butanoyl-CoA <=> Crotonoyl-CoA. Butanoyl-CoA + FAD <=> FADH2 + Crotonoyl-CoA (R01175, EC 1.3.8.1). Catalysed by butyryl-CoA dehydrogenase: HUW51_10615.
- (S)-3-Hydroxybutanoyl-CoA <=> Acetoacetyl-CoA. (S)-3-Hydroxybutanoyl-CoA + NAD+ <=> Acetoacetyl-CoA + NADH + H+ (R01975, EC 1.1.1.35). Catalysed by 3-hydroxyacyl-CoA dehydrogenase: HUW51_11435.
- Acetoacetyl-CoA <=> Acetyl-CoA. 2 Acetyl-CoA <=> CoA + Acetoacetyl-CoA (R00238, EC 2.3.1.16, 2.3.1.9). Catalysed by acetyl-CoA C-acetyltransferase: HUW51_22925; acetyl-CoA acyltransferase: HUW51_11440.
- Hexadecanoic acid => Palmitoyl-CoA. ATP + Hexadecanoic acid + CoA <=> AMP + Palmitoyl-CoA + Diphosphate (R01280, EC 6.2.1.3). Catalysed by long-chain-fatty-acid---CoA ligase: HUW51_11425.
- Hexadecanoyl-[acp] => 3-Oxostearoyl-[acp]. Hexadecanoyl-[acp] + Malonyl-[acyl-carrier protein] <=> 3-Oxostearoyl-[acp] + Acyl-carrier protein + CO2 (R07762, EC 2.3.1.179). Catalysed by 3-oxoacyl-[acyl-carrier-protein] synthase II: fabF.
- 3-Oxostearoyl-[acp] => (3R)-3-Hydroxyoctadecanoyl-[acyl-carrier protein]. 3-Oxostearoyl-[acp] + NADPH + H+ <=> (3R)-3-Hydroxyoctadecanoyl-[acyl-carrier protein] + NADP+ (R07763, EC 1.1.1.100). Catalysed by 3-oxoacyl-[acyl-carrier protein] reductase: fabG, HUW51_06870, HUW51_08875, HUW51_13340, HUW51_21060.
- (2E)-Octadecenoyl-[acp] => Octadecanoyl-[acyl-carrier protein]. (2E)-Octadecenoyl-[acp] + NADH + H+ <=> Octadecanoyl-[acyl-carrier protein] + NAD+ (R07765, EC 1.3.1.9). Catalysed by enoyl-[acyl-carrier protein] reductase I: HUW51_06420.
- Links Octadecanoyl-[acyl-carrier protein] and Oleoyl-[acyl-carrier protein]. Octadecanoyl-[acyl-carrier protein] + 2 Reduced ferredoxin + Oxygen + 2 H+ <=> Oleoyl-[acyl-carrier protein] + 2 Oxidized ferredoxin + 2 H2O (R03370, EC 1.14.19.2). Catalysed by acyl-[acyl-carrier protein] desaturase: HUW51_20060.
- Links Stearoyl-CoA and Oleoyl-CoA. Stearoyl-CoA + 2 Ferrocytochrome b5 + Oxygen + 2 H+ <=> Oleoyl-CoA + 2 Ferricytochrome b5 + 2 H2O (R02222, EC 1.14.19.1). Catalysed by stearoyl-CoA desaturase (Delta-9 desaturase): HUW51_23600.

Modules complete in this genome:
- beta-Oxidation, acyl-CoA synthesis (M00086)
- Fatty acid biosynthesis, initiation (M00082)
- Fatty acid biosynthesis, elongation (M00083)

Related pathways:
- Citrate cycle (TCA cycle)
